Arachidonic acid metabolism in Intestinibacter bartlettii (metagenomic species pangenome msp_0621)
Subsystem of Gut microbiome atlas model msp_0621, a genome-scale metabolic model of Intestinibacter bartlettii (metagenomic species pangenome msp_0621). It holds 3 reactions.
The model file names no subsystems; reactions are grouped by the subsystem or pathway that their identifiers have in BiGG, VMH, KEGG or MetaCyc, so a group may be only a fragment of its pathway.

reaction | equation | compartment | EC | gene rule | PMID
rxn04840: Glutathione: 5-HPETE oxidoreductase | 2 GSH + 5(S)-HPETE → H2O + Oxidized glutathione + 5-HETE | cytosol | 1.11.1.9 | - | -
rxn04841: Glutathione: 15-HPETE oxidoreductase | 2 GSH + 15(S)-HPETE → H2O + Oxidized glutathione + 15(S)-HETE | cytosol | 1.11.1.9 | - | -
rxn11577: (5-Glutamyl)-peptide:amino-acid 5-glutamyltransferase | Leukotriene C4 + Amino acid ⇌ LTD4 + 5-L-Glutamyl amino acid | cytosol | 2.3.2.2 | - | -